alpha-Linolenic acid metabolism in Parabacteroides distasonis (strain ATCC 8503 / DSM 20701 / NCTC 11152)
Subsystem of Path2Models BMID000000140276, a genome-scale metabolic model of Parabacteroides distasonis (strain ATCC 8503 / DSM 20701 / NCTC 11152). It holds 2 reactions and 1 gene.
The model assigns no subsystems; reactions are grouped by the KEGG pathway of their KEGG reaction, so a group may be only a fragment of its pathway. Arrows are two-way because the pipeline did not curate directions.

reaction | equation | compartment | EC | gene rule | PMID
MNXR48832_i: R07859 | alpha-linolenate + 1-acylglycerophosphocholine <=> a 1,2-diacyl-sn-glycero-3-phosphocholine + H2O | intracellular | 3.1.1.4 | BDI_0074 | -
MNXR60536_i: R07860 | 2-acylglycerophosphocholine + alpha-linolenate <=> a 1,2-diacyl-sn-glycero-3-phosphocholine + H2O | intracellular | 3.1.1.32 | BDI_0074 | -